Glycolysis/gluconeogenesis in Escherichia coli KTE78
Subsystem of AGORA2 Escherichia coli KTE78, a genome-scale metabolic model of Escherichia coli KTE78, version 2.01. It holds 36 reactions and 66 genes.

1. 6-phospho-beta-glucosidase, EC 3.2.1.86
   H2O + Salicin 6-phosphate => 2-(Hydroxymethyl)phenol + D-Glucose 6-phosphate  (cytosol)
   Genes: A1US_RS12485 or WP_000012603.1 or WP_001389468.1 or WP_001445650.1 or WP_000110355.1 or A1US_RS05960
   MetaNetX MNXR68225

2. alpha-D-Glucose 6-phosphate ketol-isomerase, EC 5.3.1.9
   D-Glucose 6-phosphate <=> beta-D-glucose 6-phosphate  (cytosol)
   Genes: WP_000789981.1 or A1US_RS22015
   MetaNetX MNXR69084

3. beta-D-Glucose 6-phosphate ketol-isomerase, EC 5.3.1.9
   beta-D-glucose 6-phosphate <=> D-Fructose 6-phosphate  (cytosol)
   Genes: A1US_RS22015 or WP_000789981.1
   MetaNetX MNXR82946

4. Phosphofructokinase, EC 2.7.1.11
   ATP + D-Fructose 6-phosphate => ADP + D-Fructose 1,6-bisphosphate + H+  (cytosol)
   Genes: 1182685.3.2214_23.peg or 1182685.3.4541_22.peg
   MetaNetX MNXR102507

5. Fructose-Bisphosphate Aldolase, EC 4.1.2.13
   D-Fructose 1,6-bisphosphate <=> Dihydroxyacetone phosphate + Glyceraldehyde 3-phosphate  (cytosol)
   Genes: 1182685.3.2602_4.peg or 1182685.3.3424_5.peg
   Rhea 14732; KEGG R01068; MetaNetX MNXR99459

6. Triose-Phosphate Isomerase, EC 5.3.1.1
   Dihydroxyacetone phosphate <=> Glyceraldehyde 3-phosphate  (cytosol)
   Genes: 1182685.3.4544_45.peg
   KEGG R01015; MetaNetX MNXR104918

7. Glyceraldehyde-3-Phosphate Dehydrogenase, EC 1.2.1.12, 1.2.1.59
   Glyceraldehyde 3-phosphate + NAD+ + phosphate <=> 3-Phospho-D-glyceroyl phosphate + H+ + NADH  (cytosol)
   Genes: 1182685.3.1919_11.peg
   Rhea 10303; KEGG R01061; MetaNetX MNXR100040

8. Acylphosphatase, EC 3.6.1.7
   3-Phospho-D-glyceroyl phosphate + H2O => 3-Phospho-D-glycerate + H+ + phosphate  (cytosol)
   Genes: A1US_RS15315
   KEGG R01515; MetaNetX MNXR95410

9. Phosphoglycerate Kinase, EC 2.7.2.3
   3-Phospho-D-glycerate + ATP <=> 3-Phospho-D-glyceroyl phosphate + ADP  (cytosol)
   Genes: 1182685.3.3425_30.peg
   Rhea 14804; KEGG R01512; MetaNetX MNXR102538

10. Diphosphoglyceromutase, EC 5.4.2.4
   3-Phospho-D-glyceroyl phosphate <=> 2,3-bisphosphonato-D-glycerate(5-) + H+  (cytosol)
   Genes: A1US_RS10130 or A1US_RS10030
   MetaNetX MNXR97765

11. Phosphoglycerate Mutase, EC 5.4.2.1, 5.4.2.11, 5.4.2.12
   D-Glycerate 2-phosphate <=> 3-Phospho-D-glycerate  (cytosol)
   Genes: 1182685.3.1221_33.peg or 1182685.3.447_33.peg
   Rhea 15904; KEGG R01518; MetaNetX MNXR102547

12. Fructose-Bisphosphatase, EC 3.1.3.11
   D-Fructose 1,6-bisphosphate + H2O => D-Fructose 6-phosphate + phosphate  (cytosol)
   Genes: 1182685.3.229_8.peg or 1182685.3.3429_10.peg or 1182685.3.4550_10.peg
   MetaNetX MNXR99465

13. Glucose-6-Phosphate Isomerase, EC 5.3.1.9
   D-Glucose 6-phosphate <=> D-Fructose 6-phosphate  (cytosol)
   Genes: 1182685.3.22_27.peg
   MetaNetX MNXR102535

14. Phosphoglucomutase, EC 5.4.2.2, 5.4.2.5, 5.4.2.8
   D-Glucose 1-phosphate <=> D-Glucose 6-phosphate  (cytosol)
   Genes: WP_001297249.1 or A1US_RS16690
   KEGG R08639; MetaNetX MNXR102548

15. Salicin 6 phosphate glucohydrolase, EC 3.2.1.86
   H2O + Salicin 6-phosphate => 2-(Hydroxymethyl)phenol + beta-D-glucose 6-phosphate  (cytosol)
   Genes: A1US_RS06940 or (WP_000110355.1 or WP_001389468.1 or WP_001445650.1 or WP_000012603.1 or A1US_RS12485 or A1US_RS05960) or (A1US_RS05960 or WP_001445650.1 or WP_001389468.1 or A1US_RS12485 or WP_000012603.1 or WP_000110355.1)
   MetaNetX MNXR54928

16. Arbutin 6-phosphate glucohydrolase, EC 3.2.1.86
   Arbutin 6-phosphate + H2O => D-Glucose 6-phosphate + Hydroquinone  (cytosol)
   Genes: A1US_RS05960 or WP_000110355.1 or WP_001445650.1 or WP_001389468.1 or WP_000012603.1 or A1US_RS12485
   MetaNetX MNXR80352

17. Arbutin 6-phosphate glucohydrolase, EC 3.2.1.86
   Arbutin 6-phosphate + H2O => beta-D-glucose 6-phosphate + Hydroquinone  (cytosol)
   Genes: A1US_RS06940 or (A1US_RS05960 or WP_000110355.1 or WP_001445650.1 or WP_001389468.1 or A1US_RS12485 or WP_000012603.1) or (A1US_RS05960 or WP_000012603.1 or A1US_RS12485 or WP_001445650.1 or WP_001389468.1 or WP_000110355.1)
   MetaNetX MNXR79708

18. alcohol dehydrogenase (ethanol), EC 1.1.1.1, 1.1.1.71
   Ethanol + NAD+ <=> Acetaldehyde + H+ + NADH  (cytosol)
   Genes: (A1US_RS20855 or A1US_RS02300 or A1US_RS18310 or A1US_RS13840 or WP_001589580.1 or A1US_RS12805 or WP_000855625.1 or WP_000645196.1) or (WP_000645196.1 or WP_000855625.1 or A1US_RS12805 or WP_001589580.1 or A1US_RS13840 or A1US_RS18310 or A1US_RS02300 or A1US_RS20855)
   Rhea 25293; KEGG R00754; MetaNetX MNXR95725

19. Aldehyde Dehydrogenase (Acetaldehyde, NAD), EC 1.2.1.3, 1.2.1.5
   Acetaldehyde + H2O + NAD+ => Acetate + 2 H+ + NADH  (cytosol)
   Genes: WP_001075662.1 or WP_000153502.1 or WP_000115969.1 or WP_000183978.1
   Rhea 25297; KEGG R00710; MetaNetX MNXR95749

20. Acetyl Coenzyme A Synthetase, EC 6.2.1.1
   Acetate + ATP + CoA => Acetyl-CoA + AMP + Diphosphate  (cytosol)
   Genes: WP_001577534.1 or A1US_RS21790
   Rhea 23179; KEGG R00235; MetaNetX MNXR95413

21. pyruvate dehydrogenase (dihydrolipoamide) reversible, EC 2.3.1.12
   S-Acetyldihydrolipoamide + CoA <=> Acetyl-CoA + dihydrolipoamide  (cytosol)
   Genes: A1US_RS19475
   MetaNetX MNXR55828

22. pyruvate dehydrogenase (dihydrolipoamide dehydrogenase), EC 1.8.1.4
   dihydrolipoamide + NAD+ => H+ + lipoamide + NADH  (cytosol)
   Genes: A1US_RS19470 or A1US_RS19470 or A1US_RS18425
   MetaNetX MNXR55548

23. aldehyde dehydrogenase D glyceraldehyde NAD
   D-Glyceraldehyde + H2O + NAD+ => D-glycerate + 2 H+ + NADH  (cytosol)
   Genes: WP_001075662.1 or WP_000153502.1 or WP_000115969.1 or WP_000183978.1

24. 6-phospho-beta-glucosidase, EC 3.2.1.86
   6-Phospho-beta-D-glucosyl-(1,4)-D-glucose + H2O => D-Glucose 6-phosphate + D-glucose  (cytosol)
   Genes: (WP_000012603.1 or A1US_RS12485 or WP_001445650.1 or WP_001389468.1 or WP_000110355.1 or A1US_RS05960) or (WP_000012603.1 or A1US_RS12485 or WP_001389468.1 or WP_001445650.1 or WP_000110355.1 or A1US_RS05960)
   MetaNetX MNXR93692

25. aldose 1-epimerase (glucose), reversible, EC 5.1.3.3
   beta D-glucose <=> D-glucose  (cytosol)
   Genes: (A1US_RS16360 or WP_001167542.1) or A1US_RS16345
   MetaNetX MNXR93728

26. Hexokinase (D-Glucose:ATP), EC 2.7.1.1, 2.7.1.2
   ATP + D-glucose => ADP + D-Glucose 6-phosphate + H+  (cytosol)
   Genes: WP_001590458.1 or A1US_RS08355
   Rhea 17828; KEGG R00299; MetaNetX MNXR100612

27. Enolase, EC 4.2.1.11
   D-Glycerate 2-phosphate <=> H2O + Phosphoenolpyruvate  (cytosol)
   Genes: 1182685.3.3262_3.peg
   Rhea 10167; KEGG R00658; MetaNetX MNXR97932

28. Pyruvate Kinase, EC 2.7.1.40
   ADP + H+ + Phosphoenolpyruvate => ATP + Pyruvate  (cytosol)
   Genes: 1182685.3.2167_36.peg or 1182685.3.2354_36.peg
   Rhea 18160; KEGG R00200; MetaNetX MNXR103371

29. L-Lactate Dehydrogenase, EC 1.1.1.27
   L-lactate + NAD+ <=> H+ + NADH + Pyruvate  (cytosol)
   Genes: A1US_RS02200 or A1US_RS02200
   Rhea 23447; KEGG R00703; MetaNetX MNXR101040

30. phosphoenolpyruvate synthase, EC 2.7.9.2
   ATP + H2O + Pyruvate => AMP + 2 H+ + Phosphoenolpyruvate + phosphate  (cytosol)
   Genes: WP_001590193.1 or A1US_RS11775
   MetaNetX MNXR4414

31. fructose-1-phosphate kinase, EC 2.7.1.56
   ATP + D-Fructose 1-phosphate => ADP + D-Fructose 1,6-bisphosphate + H+  (cytosol)
   Genes: (unknown gene and (WP_000091263.1 or A1US_RS09395)) or (A1US_RS16355 or WP_000053427.1)
   MetaNetX MNXR2301

32. Glucose-1-phosphatase, irreversible
   D-Glucose 1-phosphate + H2O => D-glucose + phosphate  (cytosol)
   Genes: A1US_RS15190

33. glucose-1-phosphate adenylyltransferase, EC 2.7.7.27
   ATP + D-Glucose 1-phosphate + H+ => ADP alpha-D-glucoside(2-) + Diphosphate  (cytosol)
   Genes: (A1US_RS03180 or WP_000253975.1) and unknown gene
   MetaNetX MNXR33815

34. ATPD-glucose 6-phosphotransferase, EC 2.7.1.1
   ATP + beta D-glucose => ADP + beta-D-glucose 6-phosphate + H+  (cytosol)
   Genes: A1US_RS08355 or WP_001590458.1
   MetaNetX MNXR5673

35. 3-Phospho-D-erythronate hydro-lyase
   3-Phospho-D-erythronate <=> H2O + Phosphoenol-4-deoxy-3-tetrulosonate  (cytosol)
   Genes: WP_001255627.1 or A1US_RS08905

36. Phosphofructokinase, EC 2.7.1.11
   ATP + D-Tagatose 6-phosphate => ADP + H+ + D-Tagatose 1,6-biphosphate  (cytosol)
   Genes: (unknown gene and (WP_000091263.1 or A1US_RS09395)) or A1US_RS00500 or WP_001590075.1 or (A1US_RS16355 or WP_000053427.1)
   MetaNetX MNXR4173